Cardiolipin Biosynthesis CL(i-12:0/a-13:0/i-21:0/i-20:0)[rac] (SMP0542320)

Organism: Bos taurus
Category: Metabolite Pathway / Metabolic
Propagated by homology from SMP0357377

Description
Cardiolipin (CL) is an important component of the inner mitochondrial membrane where it constitutes about 20% of the total lipid composition. It is essential for the optimal function of numerous enzymes that are involved in mitochondrial energy metabolism (Wikipedia). Cardiolipin biosynthesis occurs mainly in the mitochondria, but there also exists an alternative synthesis route for CDP-diacylglycerol that takes place in the endoplasmic reticulum. This second route may supplement this pathway. All membrane-localized enzymes are coloured dark green in the image. First, dihydroxyacetone phosphate (or glycerone phosphate) from glycolysis is used by the cytosolic enzyme glycerol-3-phosphate dehydrogenase [NAD(+)] to synthesize sn-glycerol 3-phosphate. Second, the mitochondrial outer membrane enzyme glycerol-3-phosphate acyltransferase esterifies an acyl-group to the sn-1 position of sn-glycerol 3-phosphate to form 1-acyl-sn-glycerol 3-phosphate (lysophosphatidic acid or LPA). Third, the enzyme 1-acyl-sn-glycerol-3-phosphate acyltransferase converts LPA into phosphatidic acid (PA or 1,2-diacyl-sn-glycerol 3-phosphate) by esterifying an acyl-group to the sn-2 position of the glycerol backbone. PA is then transferred to the inner mitochondrial membrane to continue cardiolipin synthesis. Fourth, magnesium-dependent phosphatidate cytidylyltransferase catalyzes the conversion of PA into CDP-diacylglycerol. Fifth, CDP-diacylglycerol--glycerol-3-phosphate 3-phosphatidyltransferase synthesizes phosphatidylglycerophosphate (PGP). Sixth, phosphatidylglycerophosphatase and protein-tyrosine phosphatase dephosphorylates PGP to form phosphatidylglycerol (PG). Last, cardiolipin synthase catalyzes the synthesis of cardiolipin by transferring a phosphatidyl group from a second CDP-diacylglycerol to PG. It requires a divalent metal cation cofactor.

Reactions among these elements
1. Dihydroxyacetone phosphate + NADH => Glycerol 3-phosphate + NAD; catalysed by Glycerol-3-phosphate dehydrogenase [NAD(+)], cytoplasmic (GPD1)
2. Isododecanoyl-CoA + Glycerol 3-phosphate => Coenzyme A + LysoPA(i-12:0/0:0); catalysed by Glycerol-3-phosphate acyltransferase
3. LysoPA(i-12:0/0:0) + Anteisotridecanoyl-CoA => PA(i-12:0/a-13:0) + Coenzyme A; catalysed by 1-Acyl-sn-glycerol-3-phosphate acyltransferase epsilon
4. Cytidine triphosphate + PA(i-12:0/a-13:0) => Pyrophosphate + CDP-DG(i-12:0/a-13:0); catalysed by Phosphatidate cytidylyltransferase 2
5. CDP-DG(i-12:0/a-13:0) + Glycerol 3-phosphate => PGP(i-12:0/a-13:0) + Cytidine monophosphate; catalysed by CDP-diacylglycerol--glycerol-3-phosphate 3-phosphatidyltransferase, mitochondrial

Proteins
Glycerol-3-phosphate dehydrogenase [NAD(+)], cytoplasmic (GPD1, Q5EA88); Glycerol-3-phosphate dehydrogenase [NAD(+)], cytoplasmic (GPD1, Q2HJE6); Phosphatidate cytidylyltransferase 2 (CDS2, A0JNC1); CDP-diacylglycerol--glycerol-3-phosphate 3-phosphatidyltransferase, mitochondrial (PGS1, Q2KJ28); Glycerol-3-phosphate acyltransferase; 1-Acyl-sn-glycerol-3-phosphate acyltransferase epsilon; Phosphatidylglycerophosphatase and protein-tyrosine phosphatase 1; Cardiolipin synthase

Genes in the diagram
GPAM, AGPAT4, PTPMT1, CRLS1

Metabolites
Anteisotridecanoyl-CoA; CDP-DG(i-12:0/a-13:0); CDP-DG(i-21:0/i-20:0); Coenzyme A; Cytidine monophosphate; Cytidine triphosphate; Dihydroxyacetone phosphate; Glycerol 3-phosphate; Hydrogen Ion; Isododecanoyl-CoA; LysoPA(i-12:0/0:0); NAD; NADH; PA(i-12:0/a-13:0); PG(16:0/16:0); PGP(i-12:0/a-13:0); Phosphate; Pyrophosphate; Water

References
PMID 16305752, PMID 16276094, PMID 19393038